AGORA 1.03 Enterobacter hormaechei YT3: Aminosugar metabolism
Organism: Enterobacter hormaechei YT3
17 reactions and 18 genes.

reaction | equation | compartment | EC | gene rule | PMID
ACNML: N-Acetylneuraminate lyase | N-acetylneuraminate → N-acetyl-D-mannosamine + pyruvate | cytosol | 4.1.3.3 | g.31510.CDS.3888 or g.31510.CDS.3888 | -
AMANK: N-Acetyl-D-Mannosamine Kinase | N-acetyl-D-mannosamine + ATP → N-acetyl-D-mannosamine 6-phosphate(2-) + ADP + H+ | cytosol | 2.7.1.60 | g.31510.CDS.3444 | -
AMANAPEr: N-acetylmannosamine 6-phosphate epimerase | N-acetyl-D-mannosamine 6-phosphate(2-) ⇌ N-acetyl-D-glucosamine 6-phosphate(2-) | cytosol | 5.1.3.9 | g.31510.CDS.4054 | -
ACGAMPM: Phosphoacetylglucosamine Mutase | N-acetyl-D-glucosamine 6-phosphate(2-) ⇌ N-Acetyl-D-glucosamine 1-phosphate | cytosol | 5.4.2.3 | g.31510.CDS.781 | -
UAGDP: UDP-N-Acetylglucosamine Diphosphorylase | N-Acetyl-D-glucosamine 1-phosphate + H+ + UTP → Diphosphate + UDP-N-acetyl-alpha-D-glucosamine(2-) | cytosol | 2.7.7.23 | (g.31510.CDS.1477 and g.31510.CDS.1477) or g.31510.CDS.3043 | -
UAG2E: UDP-N-acetylglucosamine 2-epimerase | UDP-N-acetyl-alpha-D-glucosamine(2-) ⇌ UDP-N-acetyl-D-mannosamine | cytosol | 5.1.3.14 | g.31510.CDS.950 | -
UAG2EMA: UDP-N-acetyl-D-glucosamine 2-epimerase (Hydrolysis) | H2O + UDP-N-acetyl-alpha-D-glucosamine(2-) ⇌ N-acetyl-D-mannosamine + H+ + UDP | cytosol | 3.2.1.183, 5.1.3.14, 5.1.3.7 | g.31510.CDS.950 | -
UAG4E: UDP-N-Acetylglucosamine 4-Epimerase | UDP-N-acetyl-alpha-D-glucosamine(2-) ⇌ UDP-N-acetyl-D-galactosamine(2-) | cytosol | 5.1.3.2, 5.1.3.7 | g.31510.CDS.4446 or g.31510.CDS.4446 | -
UAGAAT: UDP-N-acetylglucosamine acyltransferase | (R)-3-Hydroxytetradecanoyl-[acyl-carrier protein] + UDP-N-acetyl-alpha-D-glucosamine(2-) ⇌ acyl carrier protein + UDP-3-O-(3-hydroxytetradecanoyl)-N-acetylglucosamine | cytosol | 2.3.1.129 | g.31510.CDS.820 | -
UAGCVT_r: UDP-N-acetylglucosamine 1-carboxyvinyltransferase (EC 2.5.1.7) | Phosphoenolpyruvate + UDP-N-acetyl-alpha-D-glucosamine(2-) ⇌ phosphate + UDP-N-acetyl-3-O-(1-carboxyvinyl)-D-glucosamine | cytosol | 2.5.1.7 | g.31510.CDS.3877 | -
AGDC: N-Acetylglucosamine-6-Phosphate Deacetylase | N-acetyl-D-glucosamine 6-phosphate(2-) + H2O → acetate + D-Glucosamine 6-phosphate | cytosol | 3.5.1.25 | g.31510.CDS.226 or g.31510.CDS.3201 | -
G6PDA: Glucosamine-6-Phosphate Deaminase | D-Glucosamine 6-phosphate + H2O → D-Fructose 6-phosphate + Ammonium | cytosol | 3.5.99.6 | g.31510.CDS.332 or g.31510.CDS.798 | -
GF6PTA: Glutamine-Fructose-6-Phosphate Transaminase | D-Fructose 6-phosphate + L-glutamine → D-Glucosamine 6-phosphate + L-glutamate(1-) | cytosol | 2.6.1.16 | g.31510.CDS.1847 or g.31510.CDS.1825 | -
AHEXASE3: Hexosaminidase | N,N-diacetylchitobiose + H2O ⇌ 2 N-acetyl-D-glucosamine | cytosol | 3.2.1.52 | g.31510.CDS.451 | -
ACGAMK: N-Acetylglucosamine Kinase | N-acetyl-D-glucosamine + ATP → N-acetyl-D-glucosamine 6-phosphate(2-) + ADP + H+ | cytosol | 2.7.1.59 | - | -
CDPGHL: CDPglucose 4,6-hydro-lyase | CDPglucose → CDP-4-dehydro-6-deoxy-D-glucose + H2O | cytosol | - | g.31510.CDS.4227 | -
HEX10: Hexokinase (D-Glucosamine:ATP) | ATP + D-Glucosamine → ADP + D-Glucosamine 6-phosphate + H+ | cytosol | 2.7.1.1, 2.7.1.8 | - | -